One subsystem of MegaModel for ASV00594;seqs=30734;samples=210 from 1 members (ModelSEED/MicrobiomeNotebooks), a genome-scale metabolic model of [Eubacterium] siraeum DSM 15702: 4 reactions and 7 genes.
The model file names no subsystems; reactions are grouped by the subsystem or pathway that their identifiers have in BiGG, VMH, KEGG or MetaCyc, so a group may be only a fragment of its pathway.

- LL-2,6-Diaminoheptanedioate + 2-Oxoglutarate <=> L-glutamate + Water + 2,3,4,5-Tetrahydrodipicolinate + proton in the cytosol. L,L-diaminopimelate aminotransferase (EC 2.6.1.83), encoded by 428128.7.796.peg or 428128.7.797.peg or 428128.7.876.peg or 428128.7.877.peg.
- 4-hydroxy-tetrahydrodipicolinate + Nicotinamide adenine dinucleotide - reduced + proton <=> Nicotinamide adenine dinucleotide + Water + 2,3,4,5-Tetrahydrodipicolinate in the cytosol. 4-hydroxy-tetrahydrodipicolinate reductase, encoded by 428128.7.1765.peg.
- L-Aspartate 4-semialdehyde + Pyruvate <=> 4-hydroxy-tetrahydrodipicolinate + Water + proton in the cytosol. 4-hydroxy-tetrahydrodipicolinate synthase, encoded by 428128.7.1764.peg.
- L-2-Amino-6-oxopimelate => Water + proton + 2,3,4,5-Tetrahydrodipicolinate in the cytosol. L-2-Amino-6-oxopimelate conversion to 2,3,4,5-Tetrahydrodipicolinate (spontaneous), encoded by 428128.7.1513_12.peg.

Subsystem: Lysine metabolism